Transport, Inner Membrane in an organism or community that the file does not name (part 2 of 2)
Subsystem of 4A10 (sirno/niche_expansion_data), a genome-scale metabolic model of an organism or community that the file does not name. It holds 171 reactions and 130 genes.
The model file names no subsystems; reactions are grouped by the subsystem or pathway that their identifiers have in BiGG, VMH, KEGG or MetaCyc, so a group may be only a fragment of its pathway.

reaction | equation | compartment | EC | gene rule | PMID
MSO3abcpp: Methanesulfonate transport via ABC system (periplasm) | ATP [cytosol] + H2O [cytosol] + Methanesulfonate [periplasm] → ADP [cytosol] + H+ [cytosol] + Methanesulfonate [cytosol] + Phosphate [cytosol] | several | - | SEED_fig_1060_7_peg_3400 or SEED_fig_1060_7_peg_3825 or (SEED_fig_1060_7_peg_1737 and SEED_fig_1060_7_peg_3400) or (SEED_fig_1060_7_peg_1097 and SEED_fig_1060_7_peg_1098 and SEED_fig_1060_7_peg_2742) | -
NI2t4pp: Nickel transport out via antiport (periplasm) | Nickel [cytosol] + H+ [periplasm] + Potassium [periplasm] → H+ [cytosol] + Potassium [cytosol] + Nickel [periplasm] | several | - | SEED_fig_1060_7_peg_2164 | -
NO3abcpp: Nitrate transport via ABC system (periplasm) | ATP [cytosol] + H2O [cytosol] + Nitrate [periplasm] → ADP [cytosol] + H+ [cytosol] + Nitrate [cytosol] + Phosphate [cytosol] | several | 3.6.3.26 | SEED_fig_1060_7_peg_3106 and SEED_fig_1060_7_peg_3108 | -
ORNabcpp: Ornithine transport via ABC system (periplasm) | ATP [cytosol] + H2O [cytosol] + Ornithine [periplasm] → ADP [cytosol] + H+ [cytosol] + Ornithine [cytosol] + Phosphate [cytosol] | several | 3.6.3.21 | (SEED_fig_1060_7_peg_1375 and SEED_fig_1060_7_peg_1378) or (SEED_fig_1060_7_peg_1375 and SEED_fig_1060_7_peg_1377 and SEED_fig_1060_7_peg_1378) or (SEED_fig_1060_7_peg_1000 and SEED_fig_1060_7_peg_1001 and SEED_fig_1060_7_peg_1375 and SEED_fig_1060_7_peg_999) | -
OXFOt4pp: Oxalate:Formate antiporter (periplasm) | Formate [cytosol] + Oxalate [periplasm] ⇌ Oxalate [cytosol] + Formate [periplasm] | several | - | - | -
PA120abcpp: Phosphatidate transport via ABC system (n-C12:0, periplasm) | ATP [cytosol] + H2O [cytosol] + 1,2-didodecanoyl-sn-glycerol 3-phosphate [cytosol] → ADP [cytosol] + H+ [cytosol] + Phosphate [cytosol] + 1,2-didodecanoyl-sn-glycerol 3-phosphate [periplasm] | several | - | SEED_fig_1060_7_peg_1575 or SEED_fig_1060_7_peg_2571 or SEED_fig_1060_7_peg_2786 or SEED_fig_1060_7_peg_675 | -
PA140abcpp: Phosphatidate transport via ABC system (n-C14:0, periplasm) | ATP [cytosol] + H2O [cytosol] + 1,2-ditetradecanoyl-sn-glycerol 3-phosphate [cytosol] → ADP [cytosol] + H+ [cytosol] + Phosphate [cytosol] + 1,2-ditetradecanoyl-sn-glycerol 3-phosphate [periplasm] | several | - | SEED_fig_1060_7_peg_1575 or SEED_fig_1060_7_peg_2571 or SEED_fig_1060_7_peg_2786 or SEED_fig_1060_7_peg_675 | -
PA141abcpp: Phosphatidate transport via ABC system (n-C14:1, periplasm) | ATP [cytosol] + H2O [cytosol] + 1,2-ditetradec-7-enoyl-sn-glycerol 3-phosphate [cytosol] → ADP [cytosol] + H+ [cytosol] + Phosphate [cytosol] + 1,2-ditetradec-7-enoyl-sn-glycerol 3-phosphate [periplasm] | several | - | SEED_fig_1060_7_peg_1575 or SEED_fig_1060_7_peg_2571 or SEED_fig_1060_7_peg_2786 or SEED_fig_1060_7_peg_675 | -
PA160abcpp: Phosphatidate transport via ABC system (n-C16:0, periplasm) | ATP [cytosol] + H2O [cytosol] + 1,2-dihexadecanoyl-sn-glycerol 3-phosphate [cytosol] → ADP [cytosol] + H+ [cytosol] + Phosphate [cytosol] + 1,2-dihexadecanoyl-sn-glycerol 3-phosphate [periplasm] | several | - | SEED_fig_1060_7_peg_1575 or SEED_fig_1060_7_peg_2571 or SEED_fig_1060_7_peg_2786 or SEED_fig_1060_7_peg_675 | -
PA161abcpp: Phosphatidate transport via ABC system (n-C16:1, periplasm) | ATP [cytosol] + H2O [cytosol] + 1,2-dihexadec-9-enoyl-sn-glycerol 3-phosphate [cytosol] → ADP [cytosol] + H+ [cytosol] + Phosphate [cytosol] + 1,2-dihexadec-9-enoyl-sn-glycerol 3-phosphate [periplasm] | several | - | SEED_fig_1060_7_peg_1575 or SEED_fig_1060_7_peg_2571 or SEED_fig_1060_7_peg_2786 or SEED_fig_1060_7_peg_675 | -
PA180abcpp: Phosphatidate transport via ABC system (n-C18:0, periplasm) | ATP [cytosol] + H2O [cytosol] + 1,2-dioctadecanoyl-sn-glycerol 3-phosphate [cytosol] → ADP [cytosol] + H+ [cytosol] + Phosphate [cytosol] + 1,2-dioctadecanoyl-sn-glycerol 3-phosphate [periplasm] | several | - | SEED_fig_1060_7_peg_1575 or SEED_fig_1060_7_peg_2571 or SEED_fig_1060_7_peg_2786 or SEED_fig_1060_7_peg_675 | -
PA181abcpp: Phosphatidate transport via ABC system (n-C18:1, periplasm) | ATP [cytosol] + H2O [cytosol] + 1,2-dioctadec-11-enoyl-sn-glycerol 3-phosphate [cytosol] → ADP [cytosol] + H+ [cytosol] + Phosphate [cytosol] + 1,2-dioctadec-11-enoyl-sn-glycerol 3-phosphate [periplasm] | several | - | SEED_fig_1060_7_peg_1575 or SEED_fig_1060_7_peg_2571 or SEED_fig_1060_7_peg_2786 or SEED_fig_1060_7_peg_675 | -
PE120abcpp: Phosphatidylethanolamine transport via ABC system (n-C12:0, periplasm) | ATP [cytosol] + H2O [cytosol] + Phosphatidylethanolamine (didodecanoyl, n-C12:0) [cytosol] → ADP [cytosol] + H+ [cytosol] + Phosphate [cytosol] + Phosphatidylethanolamine (didodecanoyl, n-C12:0) [periplasm] | several | - | SEED_fig_1060_7_peg_1575 or SEED_fig_1060_7_peg_2571 or SEED_fig_1060_7_peg_2786 or SEED_fig_1060_7_peg_675 | -
PE140abcpp: Phosphatidylethanolamine transport via ABC system (n-C14:0, periplasm) | ATP [cytosol] + H2O [cytosol] + Phosphatidylethanolamine (ditetradecanoyl, n-C14:0) [cytosol] → ADP [cytosol] + H+ [cytosol] + Phosphate [cytosol] + Phosphatidylethanolamine (ditetradecanoyl, n-C14:0) [periplasm] | several | - | SEED_fig_1060_7_peg_1575 or SEED_fig_1060_7_peg_2571 or SEED_fig_1060_7_peg_2786 or SEED_fig_1060_7_peg_675 | -
PE141abcpp: Phosphatidylethanolamine transport via ABC system (n-C14:1, periplasm) | ATP [cytosol] + H2O [cytosol] + Phosphatidylethanolamine (ditetradec-7-enoyl, n-C14:1) [cytosol] → ADP [cytosol] + H+ [cytosol] + Phosphate [cytosol] + Phosphatidylethanolamine (ditetradec-7-enoyl, n-C14:1) [periplasm] | several | - | SEED_fig_1060_7_peg_1575 or SEED_fig_1060_7_peg_2571 or SEED_fig_1060_7_peg_2786 or SEED_fig_1060_7_peg_675 | -
PE160abcpp: Phosphatidylethanolamine transport via ABC system (n-C16:0, periplasm) | ATP [cytosol] + H2O [cytosol] + Phosphatidylethanolamine (dihexadecanoyl, n-C16:0) [cytosol] → ADP [cytosol] + H+ [cytosol] + Phosphate [cytosol] + Phosphatidylethanolamine (dihexadecanoyl, n-C16:0) [periplasm] | several | - | SEED_fig_1060_7_peg_1575 or SEED_fig_1060_7_peg_2571 or SEED_fig_1060_7_peg_2786 or SEED_fig_1060_7_peg_675 | -
PE161abcpp: Phosphatidylethanolamine transport via ABC system (n-C16:1, periplasm) | ATP [cytosol] + H2O [cytosol] + Phosphatidylethanolamine (dihexadec-9enoyl, n-C16:1) [cytosol] → ADP [cytosol] + H+ [cytosol] + Phosphate [cytosol] + Phosphatidylethanolamine (dihexadec-9enoyl, n-C16:1) [periplasm] | several | - | SEED_fig_1060_7_peg_1575 or SEED_fig_1060_7_peg_2571 or SEED_fig_1060_7_peg_2786 or SEED_fig_1060_7_peg_675 | -
PE180abcpp: Phosphatidylethanolamine transport via ABC system (n-C18:0, periplasm) | ATP [cytosol] + H2O [cytosol] + Phosphatidylethanolamine (dioctadecanoyl, n-C18:0) [cytosol] → ADP [cytosol] + H+ [cytosol] + Phosphate [cytosol] + Phosphatidylethanolamine (dioctadecanoyl, n-C18:0) [periplasm] | several | - | SEED_fig_1060_7_peg_1575 or SEED_fig_1060_7_peg_2571 or SEED_fig_1060_7_peg_2786 or SEED_fig_1060_7_peg_675 | -
PE181abcpp: Phosphatidylethanolamine transport via ABC system (n-C18:1, periplasm) | ATP [cytosol] + H2O [cytosol] + Phosphatidylethanolamine (dioctadec-11-enoyl, n-C18:1) [cytosol] → ADP [cytosol] + H+ [cytosol] + Phosphate [cytosol] + Phosphatidylethanolamine (dioctadec-11-enoyl, n-C18:1) [periplasm] | several | - | SEED_fig_1060_7_peg_1575 or SEED_fig_1060_7_peg_2571 or SEED_fig_1060_7_peg_2786 or SEED_fig_1060_7_peg_675 | -
PG120abcpp: Phosphatidylglycerol transport via ABC system (n-C12:0, periplasm) | ATP [cytosol] + H2O [cytosol] + Phosphatidylglycerol (didodecanoyl, n-C12:0) [cytosol] → ADP [cytosol] + H+ [cytosol] + Phosphate [cytosol] + Phosphatidylglycerol (didodecanoyl, n-C12:0) [periplasm] | several | - | SEED_fig_1060_7_peg_1575 or SEED_fig_1060_7_peg_2571 or SEED_fig_1060_7_peg_2786 or SEED_fig_1060_7_peg_675 | -
PG140abcpp: Phosphatidylglycerol transport via ABC system (n-C14:0, periplasm) | ATP [cytosol] + H2O [cytosol] + Phosphatidylglycerol (ditetradecanoyl, n-C14:0) [cytosol] → ADP [cytosol] + H+ [cytosol] + Phosphate [cytosol] + Phosphatidylglycerol (ditetradecanoyl, n-C14:0) [periplasm] | several | - | SEED_fig_1060_7_peg_1575 or SEED_fig_1060_7_peg_2571 or SEED_fig_1060_7_peg_2786 or SEED_fig_1060_7_peg_675 | -
PG141abcpp: Phosphatidylglycerol transport via ABC system (n-C14:1, periplasm) | ATP [cytosol] + H2O [cytosol] + Phosphatidylglycerol (ditetradec-7-enoyl, n-C14:1) [cytosol] → ADP [cytosol] + H+ [cytosol] + Phosphate [cytosol] + Phosphatidylglycerol (ditetradec-7-enoyl, n-C14:1) [periplasm] | several | - | SEED_fig_1060_7_peg_1575 or SEED_fig_1060_7_peg_2571 or SEED_fig_1060_7_peg_2786 or SEED_fig_1060_7_peg_675 | -
PG160abcpp: Phosphatidylglycerol transport via ABC system (n-C16:0, periplasm) | ATP [cytosol] + H2O [cytosol] + Phosphatidylglycerol (dihexadecanoyl, n-C16:0) [cytosol] → ADP [cytosol] + H+ [cytosol] + Phosphate [cytosol] + Phosphatidylglycerol (dihexadecanoyl, n-C16:0) [periplasm] | several | - | SEED_fig_1060_7_peg_1575 or SEED_fig_1060_7_peg_2571 or SEED_fig_1060_7_peg_2786 or SEED_fig_1060_7_peg_675 | -
PG161abcpp: Phosphatidylglycerol transport via ABC system (n-C16:1, periplasm) | ATP [cytosol] + H2O [cytosol] + Phosphatidylglycerol (dihexadec-9-enoyl, n-C16:1) [cytosol] → ADP [cytosol] + H+ [cytosol] + Phosphate [cytosol] + Phosphatidylglycerol (dihexadec-9-enoyl, n-C16:1) [periplasm] | several | - | SEED_fig_1060_7_peg_1575 or SEED_fig_1060_7_peg_2571 or SEED_fig_1060_7_peg_2786 or SEED_fig_1060_7_peg_675 | -
PG180abcpp: Phosphatidylglycerol transport via ABC system (n-C18:0, periplasm) | ATP [cytosol] + H2O [cytosol] + Phosphatidylglycerol (dioctadecanoyl, n-C18:0) [cytosol] → ADP [cytosol] + H+ [cytosol] + Phosphate [cytosol] + Phosphatidylglycerol (dioctadecanoyl, n-C18:0) [periplasm] | several | - | SEED_fig_1060_7_peg_1575 or SEED_fig_1060_7_peg_2571 or SEED_fig_1060_7_peg_2786 or SEED_fig_1060_7_peg_675 | -
PG181abcpp: Phosphatidylglycerol transport via ABC system (n-C18:1, periplasm) | ATP [cytosol] + H2O [cytosol] + Phosphatidylglycerol (dioctadec-11-enoyl, n-C18:1) [cytosol] → ADP [cytosol] + H+ [cytosol] + Phosphate [cytosol] + Phosphatidylglycerol (dioctadec-11-enoyl, n-C18:1) [periplasm] | several | - | SEED_fig_1060_7_peg_1575 or SEED_fig_1060_7_peg_2571 or SEED_fig_1060_7_peg_2786 or SEED_fig_1060_7_peg_675 | -
PGP120abcpp: Phosphatidylglycerophosphate transport via ABC system (n-C12:0, periplasm) | ATP [cytosol] + H2O [cytosol] + Phosphatidylglycerophosphate (didodecanoyl, n-C12:0) [cytosol] → ADP [cytosol] + H+ [cytosol] + Phosphate [cytosol] + Phosphatidylglycerophosphate (didodecanoyl, n-C12:0) [periplasm] | several | - | SEED_fig_1060_7_peg_1575 or SEED_fig_1060_7_peg_2571 or SEED_fig_1060_7_peg_2786 or SEED_fig_1060_7_peg_675 | -
PGP140abcpp: Phosphatidylglycerophosphate transport via ABC system (n-C14:0, periplasm) | ATP [cytosol] + H2O [cytosol] + Phosphatidylglycerophosphate (ditetradecanoyl, n-C14:0) [cytosol] → ADP [cytosol] + H+ [cytosol] + Phosphate [cytosol] + Phosphatidylglycerophosphate (ditetradecanoyl, n-C14:0) [periplasm] | several | - | SEED_fig_1060_7_peg_1575 or SEED_fig_1060_7_peg_2571 or SEED_fig_1060_7_peg_2786 or SEED_fig_1060_7_peg_675 | -
PGP141abcpp: Phosphatidylglycerophosphate transport via ABC system (n-C14:1, periplasm) | ATP [cytosol] + H2O [cytosol] + Phosphatidylglycerophosphate (ditetradec-7-enoyl, n-C14:1) [cytosol] → ADP [cytosol] + H+ [cytosol] + Phosphate [cytosol] + Phosphatidylglycerophosphate (ditetradec-7-enoyl, n-C14:1) [periplasm] | several | - | SEED_fig_1060_7_peg_1575 or SEED_fig_1060_7_peg_2571 or SEED_fig_1060_7_peg_2786 or SEED_fig_1060_7_peg_675 | -
PGP160abcpp: Phosphatidylglycerophosphate transport via ABC system (n-C16:0, periplasm) | ATP [cytosol] + H2O [cytosol] + Phosphatidylglycerophosphate (dihexadecanoyl, n-C16:0) [cytosol] → ADP [cytosol] + H+ [cytosol] + Phosphate [cytosol] + Phosphatidylglycerophosphate (dihexadecanoyl, n-C16:0) [periplasm] | several | - | SEED_fig_1060_7_peg_1575 or SEED_fig_1060_7_peg_2571 or SEED_fig_1060_7_peg_2786 or SEED_fig_1060_7_peg_675 | -
PGP161abcpp: Phosphatidylglycerophosphate transport via ABC system (n-C16:1, periplasm) | ATP [cytosol] + H2O [cytosol] + Phosphatidylglycerophosphate (dihexadec-9-enoyl, n-C16:1) [cytosol] → ADP [cytosol] + H+ [cytosol] + Phosphate [cytosol] + Phosphatidylglycerophosphate (dihexadec-9-enoyl, n-C16:1) [periplasm] | several | - | SEED_fig_1060_7_peg_1575 or SEED_fig_1060_7_peg_2571 or SEED_fig_1060_7_peg_2786 or SEED_fig_1060_7_peg_675 | -
PGP180abcpp: Phosphatidylglycerophosphate transport via ABC system (n-C18:0, periplasm) | ATP [cytosol] + H2O [cytosol] + Phosphatidylglycerophosphate (dioctadecanoyl, n-C18:0) [cytosol] → ADP [cytosol] + H+ [cytosol] + Phosphate [cytosol] + Phosphatidylglycerophosphate (dioctadecanoyl, n-C18:0) [periplasm] | several | - | SEED_fig_1060_7_peg_1575 or SEED_fig_1060_7_peg_2571 or SEED_fig_1060_7_peg_2786 or SEED_fig_1060_7_peg_675 | -
PGP181abcpp: Phosphatidylglycerophosphate transport via ABC system (n-C18:1, periplasm) | ATP [cytosol] + H2O [cytosol] + Phosphatidylglycerophosphate (dioctadec-11-enoyl, n-C18:1) [cytosol] → ADP [cytosol] + H+ [cytosol] + Phosphate [cytosol] + Phosphatidylglycerophosphate (dioctadec-11-enoyl, n-C18:1) [periplasm] | several | - | SEED_fig_1060_7_peg_1575 or SEED_fig_1060_7_peg_2571 or SEED_fig_1060_7_peg_2786 or SEED_fig_1060_7_peg_675 | -
PHEMEabcpp: Protoheme transport via ABC system (periplasm) | ATP [cytosol] + H2O [cytosol] + Protoheme [cytosol] → ADP [cytosol] + H+ [cytosol] + Phosphate [cytosol] + Protoheme [periplasm] | several | 3.6.3.41 | (SEED_fig_1060_7_peg_2767 and SEED_fig_1060_7_peg_2768) or (SEED_fig_1060_7_peg_2767 and SEED_fig_1060_7_peg_2769) or (SEED_fig_1060_7_peg_2769 and SEED_fig_1060_7_peg_3584) or (SEED_fig_1060_7_peg_2705 and SEED_fig_1060_7_peg_2771 and SEED_fig_1060_7_peg_2772) or (SEED_fig_1060_7_peg_2767 and SEED_fig_1060_7_peg_2768 and SEED_fig_1060_7_peg_2769) or (SEED_fig_1060_7_peg_2767 and SEED_fig_1060_7_peg_2769 and SEED_fig_1060_7_peg_3584) | -
PHEt2rpp: L-phenylalanine reversible transport via proton symport (periplasm) | H+ [periplasm] + L-Phenylalanine [periplasm] ⇌ H+ [cytosol] + L-Phenylalanine [cytosol] | several | - | SEED_fig_1060_7_peg_1687 | -
PPAt2pp: H+/Propionate symporter (periplasm) | H+ [periplasm] + Propionate (n-C3:0) [periplasm] → H+ [cytosol] + Propionate (n-C3:0) [cytosol] | several | - | SEED_fig_1060_7_peg_1708 | -
PPAt4pp: Na+/Propionate symporter (periplasm) | Sodium [periplasm] + Propionate (n-C3:0) [periplasm] → Sodium [cytosol] + Propionate (n-C3:0) [cytosol] | several | - | SEED_fig_1060_7_peg_1708 | -
PROabcpp: L-proline transport via ABC system (periplasm) | ATP [cytosol] + H2O [cytosol] + L-Proline [periplasm] → ADP [cytosol] + H+ [cytosol] + Phosphate [cytosol] + L-Proline [cytosol] | several | - | SEED_fig_1060_7_peg_1345 or SEED_fig_1060_7_peg_1865 or (SEED_fig_1060_7_peg_1344 and SEED_fig_1060_7_peg_1345) or (SEED_fig_1060_7_peg_2022 and SEED_fig_1060_7_peg_4002) or (SEED_fig_1060_7_peg_1932 and SEED_fig_1060_7_peg_1933 and SEED_fig_1060_7_peg_1934 and SEED_fig_1060_7_peg_1935) | -
PROGLYabcpp: L-Prolinylglycine (Pro-Gly) transport via ABC system (periplasm) | ATP [cytosol] + H2O [cytosol] + L-Prolinylglycine [periplasm] → ADP [cytosol] + H+ [cytosol] + Phosphate [cytosol] + L-Prolinylglycine [cytosol] | several | - | (SEED_fig_1060_7_peg_2276 and SEED_fig_1060_7_peg_2556 and SEED_fig_1060_7_peg_2557) or (SEED_fig_1060_7_peg_1773 and SEED_fig_1060_7_peg_2276 and SEED_fig_1060_7_peg_2556 and SEED_fig_1060_7_peg_2557) or (SEED_fig_1060_7_peg_2276 and SEED_fig_1060_7_peg_2280 and SEED_fig_1060_7_peg_2551 and SEED_fig_1060_7_peg_2556) or (SEED_fig_1060_7_peg_2276 and SEED_fig_1060_7_peg_2551 and SEED_fig_1060_7_peg_2556 and SEED_fig_1060_7_peg_2557) or (SEED_fig_1060_7_peg_1773 and SEED_fig_1060_7_peg_2276 and SEED_fig_1060_7_peg_2278 and SEED_fig_1060_7_peg_2280 and SEED_fig_1060_7_peg_2556) or (SEED_fig_1060_7_peg_2276 and SEED_fig_1060_7_peg_2280 and SEED_fig_1060_7_peg_2551 and SEED_fig_1060_7_peg_2552 and SEED_fig_1060_7_peg_2556) | -
PTRCabcpp: Putrescine transport via ABC system (periplasm) | ATP [cytosol] + H2O [cytosol] + Putrescine [periplasm] → ADP [cytosol] + H+ [cytosol] + Phosphate [cytosol] + Putrescine [cytosol] | several | 3.6.3.31 | SEED_fig_1060_7_peg_2859 or SEED_fig_1060_7_peg_847 or SEED_fig_1060_7_peg_9 or (SEED_fig_1060_7_peg_2861 and SEED_fig_1060_7_peg_847) or (SEED_fig_1060_7_peg_2262 and SEED_fig_1060_7_peg_2861 and SEED_fig_1060_7_peg_847) or (SEED_fig_1060_7_peg_4 and SEED_fig_1060_7_peg_5 and SEED_fig_1060_7_peg_6) or (SEED_fig_1060_7_peg_4 and SEED_fig_1060_7_peg_5 and SEED_fig_1060_7_peg_8) or (SEED_fig_1060_7_peg_10 and SEED_fig_1060_7_peg_11 and SEED_fig_1060_7_peg_12 and SEED_fig_1060_7_peg_9) or (SEED_fig_1060_7_peg_3 and SEED_fig_1060_7_peg_4 and SEED_fig_1060_7_peg_5 and SEED_fig_1060_7_peg_6) | -
P_XYLtpp: P XYLtpp | P-methyltoluene [periplasm] ⇌ P-methyltoluene [cytosol] | several | - | - | -
PYRt4pp: Pyruvate transport via sodium symport | Sodium [periplasm] + Pyruvate [periplasm] → Sodium [cytosol] + Pyruvate [cytosol] | several | - | SEED_fig_1060_7_peg_1708 | -
RIBabcpp: D-ribose transport via ABC system (periplasm) | ATP [cytosol] + H2O [cytosol] + D-Ribose [periplasm] → ADP [cytosol] + H+ [cytosol] + Phosphate [cytosol] + D-Ribose [cytosol] | several | 3.6.3.17 | SEED_fig_1060_7_peg_2409 or SEED_fig_1060_7_peg_304 or SEED_fig_1060_7_peg_305 or SEED_fig_1060_7_peg_3136 or SEED_fig_1060_7_peg_3785 or SEED_fig_1060_7_peg_689 or SEED_fig_1060_7_peg_690 or (SEED_fig_1060_7_peg_689 and SEED_fig_1060_7_peg_690) | -
SALCHS4abcpp: Salmochelin S4 transport via ABC system periplasm | ATP [cytosol] + H2O [cytosol] + Salmochelin-S4 [cytosol] → ADP [cytosol] + H+ [cytosol] + Phosphate [cytosol] + Salmochelin-S4 [periplasm] | several | - | SEED_fig_1060_7_peg_706 | -
SALCptspp: Salicin transport via PEPPyr  periplasm | Phosphoenolpyruvate [cytosol] + Salicin [periplasm] → Pyruvate [cytosol] + Salicin 6-phosphate [cytosol] | several | - | SEED_fig_1060_7_peg_2274 | -
SERt2rpp: L-serine reversible transport via proton symport (periplasm) | H+ [periplasm] + L-Serine [periplasm] ⇌ H+ [cytosol] + L-Serine [cytosol] | several | - | - | -
SO3abcpp: Sulfite transport via ABC system (periplasm) | ATP [cytosol] + H2O [cytosol] + Sulfite [periplasm] → ADP [cytosol] + H+ [cytosol] + Phosphate [cytosol] + Sulfite [cytosol] | several | - | SEED_fig_1060_7_peg_847 | -
SUCptspp: Sucrose transport via PEP:Pyr  (periplasm) | Phosphoenolpyruvate [cytosol] + Sucrose [periplasm] → Pyruvate [cytosol] + Sucrose 6-phosphate [cytosol] | several | - | SEED_fig_1060_7_peg_1836 | -
SULFACabcpp: Sulfoacetate transport via ABC system (periplasm) | ATP [cytosol] + H2O [cytosol] + Sulfoacetate [periplasm] → ADP [cytosol] + H+ [cytosol] + Phosphate [cytosol] + Sulfoacetate [cytosol] | several | - | SEED_fig_1060_7_peg_3400 or SEED_fig_1060_7_peg_3825 or (SEED_fig_1060_7_peg_1737 and SEED_fig_1060_7_peg_3400) | -
TARTRDtpp: D Tartrate facilitated transport periplasm | D-tartrate [periplasm] ⇌ D-tartrate [cytosol] | several | - | - | -
TAURabcpp: Taurine transport via ABC system (periplasm) | ATP [cytosol] + H2O [cytosol] + Taurine [periplasm] → ADP [cytosol] + H+ [cytosol] + Phosphate [cytosol] + Taurine [cytosol] | several | 3.6.3.36 | SEED_fig_1060_7_peg_2741 or SEED_fig_1060_7_peg_3825 or (SEED_fig_1060_7_peg_1737 and SEED_fig_1060_7_peg_3400) or (SEED_fig_1060_7_peg_2741 and SEED_fig_1060_7_peg_2742) or (SEED_fig_1060_7_peg_1097 and SEED_fig_1060_7_peg_1098 and SEED_fig_1060_7_peg_2742) or (SEED_fig_1060_7_peg_1098 and SEED_fig_1060_7_peg_2741 and SEED_fig_1060_7_peg_2742) or (SEED_fig_1060_7_peg_2740 and SEED_fig_1060_7_peg_2741 and SEED_fig_1060_7_peg_2742) | -
THRabcpp: L-threonine transport via ABC system (periplasm) | ATP [cytosol] + H2O [cytosol] + L-Threonine [periplasm] → ADP [cytosol] + H+ [cytosol] + Phosphate [cytosol] + L-Threonine [cytosol] | several | - | (SEED_fig_1060_7_peg_1283 and SEED_fig_1060_7_peg_2016 and SEED_fig_1060_7_peg_2313) or (SEED_fig_1060_7_peg_118 and SEED_fig_1060_7_peg_1283 and SEED_fig_1060_7_peg_2016 and SEED_fig_1060_7_peg_2313) or (SEED_fig_1060_7_peg_1283 and SEED_fig_1060_7_peg_2016 and SEED_fig_1060_7_peg_2312 and SEED_fig_1060_7_peg_2313) or (SEED_fig_1060_7_peg_1283 and SEED_fig_1060_7_peg_2313 and SEED_fig_1060_7_peg_2314 and SEED_fig_1060_7_peg_236 and SEED_fig_1060_7_peg_4002) or (SEED_fig_1060_7_peg_2312 and SEED_fig_1060_7_peg_2313 and SEED_fig_1060_7_peg_2314 and SEED_fig_1060_7_peg_2315 and SEED_fig_1060_7_peg_236) | -
TREptspp: Trehalose transport via PEP:Pyr PTS (periplasm) | Phosphoenolpyruvate [cytosol] + Trehalose [periplasm] → Pyruvate [cytosol] + Alpha,alpha'-Trehalose 6-phosphate [cytosol] | several | 2.7.1.69 | SEED_fig_1060_7_peg_1836 | -
TRPt2rpp: L-tryptophan reversible transport via proton symport (periplasm) | H+ [periplasm] + L-Tryptophan [periplasm] ⇌ H+ [cytosol] + L-Tryptophan [cytosol] | several | - | SEED_fig_1060_7_peg_1687 | -
TYRt2rpp: L-tyrosine reversible transport via proton symport (periplasm) | H+ [periplasm] + L-Tyrosine [periplasm] ⇌ H+ [cytosol] + L-Tyrosine [cytosol] | several | - | SEED_fig_1060_7_peg_1687 | -
UHBZ1t_pp: UHBZ1t LPAREN pp RPAREN | H+ [periplasm] + 4-Hydroxybenzoate [periplasm] ⇌ 4-Hydroxybenzoate [cytosol] + H+ [cytosol] | several | - | - | -
UREAtpp: Urea transport via facilitate diffusion (periplasm) | Urea [periplasm] ⇌ Urea [cytosol] | several | - | - | -
VALabcpp: L-valine transport via ABC system (periplasm) | ATP [cytosol] + H2O [cytosol] + L-Valine [periplasm] → ADP [cytosol] + H+ [cytosol] + Phosphate [cytosol] + L-Valine [cytosol] | several | - | (SEED_fig_1060_7_peg_121 and SEED_fig_1060_7_peg_234 and SEED_fig_1060_7_peg_240) or (SEED_fig_1060_7_peg_1283 and SEED_fig_1060_7_peg_2016 and SEED_fig_1060_7_peg_2313) or (SEED_fig_1060_7_peg_118 and SEED_fig_1060_7_peg_1283 and SEED_fig_1060_7_peg_2016 and SEED_fig_1060_7_peg_2313) or (SEED_fig_1060_7_peg_1283 and SEED_fig_1060_7_peg_2016 and SEED_fig_1060_7_peg_2312 and SEED_fig_1060_7_peg_2313) or (SEED_fig_1060_7_peg_1932 and SEED_fig_1060_7_peg_1933 and SEED_fig_1060_7_peg_1934 and SEED_fig_1060_7_peg_1935) or (SEED_fig_1060_7_peg_2171 and SEED_fig_1060_7_peg_2313 and SEED_fig_1060_7_peg_236 and SEED_fig_1060_7_peg_4005) or (SEED_fig_1060_7_peg_1283 and SEED_fig_1060_7_peg_2313 and SEED_fig_1060_7_peg_2314 and SEED_fig_1060_7_peg_236 and SEED_fig_1060_7_peg_4002) or (SEED_fig_1060_7_peg_2312 and SEED_fig_1060_7_peg_2313 and SEED_fig_1060_7_peg_2314 and SEED_fig_1060_7_peg_2315 and SEED_fig_1060_7_peg_236) | -
VANKpp: Vanillateproton symport transport | H+ [periplasm] + Vanillate [periplasm] ⇌ H+ [cytosol] + Vanillate [cytosol] | several | - | - | -
XYLabcpp: D-xylose transport via ABC system (periplasm) | ATP [cytosol] + H2O [cytosol] + D-Xylose [periplasm] → ADP [cytosol] + H+ [cytosol] + Phosphate [cytosol] + D-Xylose [cytosol] | several | - | SEED_fig_1060_7_peg_1217 or SEED_fig_1060_7_peg_3786 or (SEED_fig_1060_7_peg_1217 and SEED_fig_1060_7_peg_3786) or (SEED_fig_1060_7_peg_3786 and SEED_fig_1060_7_peg_688) or (SEED_fig_1060_7_peg_3786 and SEED_fig_1060_7_peg_689) or (SEED_fig_1060_7_peg_1217 and SEED_fig_1060_7_peg_3786 and SEED_fig_1060_7_peg_688) or (SEED_fig_1060_7_peg_3786 and SEED_fig_1060_7_peg_688 and SEED_fig_1060_7_peg_689) | -
ZN2t4pp: Zinc transport out via antiport (periplasm) | Zinc [cytosol] + H+ [periplasm] + Potassium [periplasm] → H+ [cytosol] + Potassium [cytosol] + Zinc [periplasm] | several | - | SEED_fig_1060_7_peg_2164 | -
ARGabcpp: L-arginine transport via ABC system (periplasm) | ATP [cytosol] + H2O [cytosol] + L-Arginine [periplasm] → ADP [cytosol] + L-Arginine [cytosol] + H+ [cytosol] + Phosphate [cytosol] | several | 3.6.3.21 | SEED_fig_1060_7_peg_1377 or SEED_fig_1060_7_peg_3684 or (SEED_fig_1060_7_peg_1375 and SEED_fig_1060_7_peg_1378) or (SEED_fig_1060_7_peg_1376 and SEED_fig_1060_7_peg_1377) or (SEED_fig_1060_7_peg_1375 and SEED_fig_1060_7_peg_1377 and SEED_fig_1060_7_peg_1378) or (SEED_fig_1060_7_peg_1000 and SEED_fig_1060_7_peg_1001 and SEED_fig_1060_7_peg_1375 and SEED_fig_1060_7_peg_999) or (SEED_fig_1060_7_peg_1932 and SEED_fig_1060_7_peg_1933 and SEED_fig_1060_7_peg_1934 and SEED_fig_1060_7_peg_1935) | -
ARGt3pp: L-arginine transport out via proton antiport (cytoplasm to periplasm) | L-Arginine [cytosol] + H+ [periplasm] → H+ [cytosol] + L-Arginine [periplasm] | several | - | SEED_fig_1060_7_peg_3294 | -
CRO4abcpp: Chromate transport via ABC system (periplasm) | ATP [cytosol] + H2O [cytosol] + Chromate [periplasm] → ADP [cytosol] + H+ [cytosol] + Phosphate [cytosol] + Chromate [cytosol] | several | - | SEED_fig_1060_7_peg_847 | -
CRO4t3pp: Chromate transport out via proton antiport (cytoplasm to periplasm) | H+ [periplasm] + Chromate [cytosol] → H+ [cytosol] + Chromate [periplasm] | several | - | SEED_fig_1060_7_peg_3218 | -
CYSabcpp: L-cysteine uptake via ABC system (periplasm) | ATP [cytosol] + H2O [cytosol] + L-Cysteine [periplasm] → ADP [cytosol] + L-Cysteine [cytosol] + H+ [cytosol] + Phosphate [cytosol] | several | 3.6.3.21 | SEED_fig_1060_7_peg_1438 | -
CYStpp: L-cysteine export via facilitated transport | L-Cysteine [cytosol] → L-Cysteine [periplasm] | several | - | SEED_fig_1060_7_peg_3735 | -
DARBabcpp: D-arabinose transport via ABC system (periplasm) | ATP [cytosol] + H2O [cytosol] + D Arabinose [periplasm] → ADP [cytosol] + H+ [cytosol] + Phosphate [cytosol] + D Arabinose [cytosol] | several | - | SEED_fig_1060_7_peg_1217 or SEED_fig_1060_7_peg_304 | -
DARBt3ipp: D-arabinose transport via proton antiport (periplasm) | H+ [periplasm] + D Arabinose [cytosol] → H+ [cytosol] + D Arabinose [periplasm] | several | - | SEED_fig_1060_7_peg_3788 | -
FE2Gabcpp: Iron (II) transport via ABC system (GTP) (periplasm) | GTP [cytosol] + H2O [cytosol] + Fe2+ [periplasm] → Fe2+ [cytosol] + GDP [cytosol] + H+ [cytosol] + Phosphate [cytosol] | several | - | SEED_fig_1060_7_peg_3010 | -
FE2t4pp: Iron(II) transport out via antiport (periplasm) | Fe2+ [cytosol] + H+ [periplasm] + Potassium [periplasm] → H+ [cytosol] + Potassium [cytosol] + Fe2+ [periplasm] | several | - | SEED_fig_1060_7_peg_2164 | -
GTHRDabc2pp: Glutathione export via ABC system (cytoplasm to periplasm) | ATP [cytosol] + Reduced glutathione [cytosol] + H2O [cytosol] → ADP [cytosol] + H+ [cytosol] + Phosphate [cytosol] + Reduced glutathione [periplasm] | several | - | - | -
GTHRDabcpp: Reduced glutathione via ABC system (periplasm) | ATP [cytosol] + H2O [cytosol] + Reduced glutathione [periplasm] → ADP [cytosol] + Reduced glutathione [cytosol] + H+ [cytosol] + Phosphate [cytosol] | several | - | (SEED_fig_1060_7_peg_1772 and SEED_fig_1060_7_peg_2551 and SEED_fig_1060_7_peg_3874) or (SEED_fig_1060_7_peg_2551 and SEED_fig_1060_7_peg_3874 and SEED_fig_1060_7_peg_4019) or (SEED_fig_1060_7_peg_1772 and SEED_fig_1060_7_peg_2550 and SEED_fig_1060_7_peg_2551 and SEED_fig_1060_7_peg_3874) or (SEED_fig_1060_7_peg_1772 and SEED_fig_1060_7_peg_2551 and SEED_fig_1060_7_peg_3874 and SEED_fig_1060_7_peg_4019) or (SEED_fig_1060_7_peg_2546 and SEED_fig_1060_7_peg_2547 and SEED_fig_1060_7_peg_3874 and SEED_fig_1060_7_peg_4017) or (SEED_fig_1060_7_peg_2551 and SEED_fig_1060_7_peg_3874 and SEED_fig_1060_7_peg_4017 and SEED_fig_1060_7_peg_4019) | -
INDOLEt2pp: Indole transport via proton symport, irreversible (periplasm) | H+ [cytosol] + Indole [cytosol] → H+ [periplasm] + Indole [periplasm] | several | - | SEED_fig_1060_7_peg_2163 or SEED_fig_1060_7_peg_2780 or (SEED_fig_1060_7_peg_2163 and SEED_fig_1060_7_peg_2780) | -
INDOLEt2rpp: Indole transport via proton symport, reversible (periplasm) | H+ [periplasm] + Indole [periplasm] ⇌ H+ [cytosol] + Indole [cytosol] | several | - | - | -
LYSabcpp: L-lysine transport via ABC system (periplasm) | ATP [cytosol] + H2O [cytosol] + L-Lysine [periplasm] → ADP [cytosol] + H+ [cytosol] + L-Lysine [cytosol] + Phosphate [cytosol] | several | 3.6.3.21 | SEED_fig_1060_7_peg_3684 or (SEED_fig_1060_7_peg_1375 and SEED_fig_1060_7_peg_1378) or (SEED_fig_1060_7_peg_1438 and SEED_fig_1060_7_peg_3239) or (SEED_fig_1060_7_peg_1375 and SEED_fig_1060_7_peg_1377 and SEED_fig_1060_7_peg_1378) or (SEED_fig_1060_7_peg_1375 and SEED_fig_1060_7_peg_1377 and SEED_fig_1060_7_peg_999) or (SEED_fig_1060_7_peg_1000 and SEED_fig_1060_7_peg_1001 and SEED_fig_1060_7_peg_1375 and SEED_fig_1060_7_peg_999) | -
LYSt3pp: L-lysine transport out via proton antiport (cytoplasm to periplasm) | L-Lysine [cytosol] + H+ [periplasm] → H+ [cytosol] + L-Lysine [periplasm] | several | - | SEED_fig_1060_7_peg_2602 or SEED_fig_1060_7_peg_3294 | -
SPMDabcpp: Spermidine transport via ABC system (periplasm) | ATP [cytosol] + H2O [cytosol] + Spermidine [periplasm] → ADP [cytosol] + H+ [cytosol] + Phosphate [cytosol] + Spermidine [cytosol] | several | 3.6.3.31 | SEED_fig_1060_7_peg_2859 or SEED_fig_1060_7_peg_847 or (SEED_fig_1060_7_peg_2861 and SEED_fig_1060_7_peg_847) or (SEED_fig_1060_7_peg_2262 and SEED_fig_1060_7_peg_2861 and SEED_fig_1060_7_peg_847) or (SEED_fig_1060_7_peg_10 and SEED_fig_1060_7_peg_11 and SEED_fig_1060_7_peg_12 and SEED_fig_1060_7_peg_9) | -
SPMDt3pp: Spermidine transport out via proton antiport (periplasm) | Spermidine [cytosol] + H+ [periplasm] → H+ [cytosol] + Spermidine [periplasm] | several | - | SEED_fig_1060_7_peg_3520 | -